# Cardiolipin Biosynthesis CL(i-12:0/a-13:0/a-17:0/i-22:0) (SMP0049516, PW050424)

Organism: Homo sapiens
Category: Disease

## Reactions and transport
1. NADH + Dihydroxyacetone phosphate + Hydrogen Ion => NAD + Glycerol 3-phosphate; enzyme: Glycerol-3-phosphate dehydrogenase [NAD(+)], cytoplasmic (GPD1)
2. Isododecanoyl-CoA + Glycerol 3-phosphate => Coenzyme A + LPA(i-12:0/0:0); enzyme: Glycerol-3-phosphate acyltransferase 1, mitochondrial (GPAM)
3. LPA(i-12:0/0:0) + Anteisotridecanoyl-CoA => Coenzyme A + PA(i-12:0/a-13:0); enzyme: 1-acyl-sn-glycerol-3-phosphate acyltransferase epsilon (AGPAT5)
4. Cytidine triphosphate + PA(i-12:0/a-13:0) => CDP-DG(i-12:0/a-13:0) + Pyrophosphate; enzyme: Phosphatidate cytidylyltransferase 2 (CDS2); EC 2.7.7.41
5. CDP-DG(i-12:0/a-13:0) + Glycerol 3-phosphate => Cytidine monophosphate + PGP(i-12:0/a-13:0); enzyme: CDP-diacylglycerol--glycerol-3-phosphate 3-phosphatidyltransferase, mitochondrial (PGS1); EC 2.7.8.5
6. Water + PGP(i-12:0/a-13:0) => PG(i-12:0/a-13:0) + Phosphate; enzyme: Phosphatidylglycerophosphatase and protein-tyrosine phosphatase 1 (PTPMT1)
7. CDP-DG(a-17:0/i-22:0) + PG(i-12:0/a-13:0) => Cytidine monophosphate + CL(i-12:0/a-13:0/a-17:0/i-22:0); enzyme: Cardiolipin synthase (CRLS1)

## Linked pathways
Glycolysis via Dihydroxyacetone phosphate

## Proteins
Phosphatidate cytidylyltransferase 2 (CDS2, O95674); Cardiolipin synthase (CRLS1, Q9UJA2); CDP-diacylglycerol--glycerol-3-phosphate 3-phosphatidyltransferase, mitochondrial (PGS1, Q32NB8); Glycerol-3-phosphate acyltransferase 1, mitochondrial (GPAM, Q9HCL2); Glycerol-3-phosphate dehydrogenase [NAD(+)], cytoplasmic (GPD1, P21695); Phosphatidylglycerophosphatase and protein-tyrosine phosphatase 1 (PTPMT1, Q8WUK0); 1-acyl-sn-glycerol-3-phosphate acyltransferase epsilon (AGPAT5, Q9NUQ2)

## Metabolites
Anteisotridecanoyl-CoA; CDP-DG(a-17:0/i-22:0); CDP-DG(i-12:0/a-13:0); CL(i-12:0/a-13:0/a-17:0/i-22:0); Coenzyme A; Cytidine monophosphate; Cytidine triphosphate; Dihydroxyacetone phosphate; Glycerol 3-phosphate; Hydrogen Ion; Isododecanoyl-CoA; LPA(i-12:0/0:0); NAD; NADH; PA(i-12:0/a-13:0); PG(i-12:0/a-13:0); PGP(i-12:0/a-13:0); Phosphate; Pyrophosphate; Water

## Summary
Cardiolipin (CL) is an important component of the inner mitochondrial membrane where it constitutes about 20% of the total lipid composition. It is essential for the optimal function of numerous enzymes that are involved in mitochondrial energy metabolism. (Wikipedia) Cardiolipin biosynthesis occurs mainly in the mitochondria, but there also exists an alternative synthesis route for CDP-diacylglycerol that takes place in the endoplasmic reticulum. This second route may supplement this pathway. All membrane-localized enzymes are coloured dark green in the image. First, dihydroxyacetone phosphate (or glycerone phosphate) from glycolysis is used by the cytosolic enzyme glycerol-3-phosphate dehydrogenase [NAD(+)] to synthesize sn-glycerol 3-phosphate. Second, the mitochondrial outer membrane enzyme glycerol-3-phosphate acyltransferase esterifies an acyl-group to the sn-1 position of sn-glycerol 3-phosphate to form 1-acyl-sn-glycerol 3-phosphate (lysophosphatidic acid or LPA). Third, the enzyme 1-acyl-sn-glycerol-3-phosphate acyltransferase converts LPA into phosphatidic acid (PA or 1,2-diacyl-sn-glycerol 3-phosphate) by esterifying an acyl-group to the sn-2 position of the glycerol backbone. PA is then transferred to the inner mitochondrial membrane to continue cardiolipin synthesis. Fourth, magnesium-dependent phosphatidate cytidylyltransferase catalyzes the conversion of PA into CDP-diacylglycerol. Fifth, CDP-diacylglycerol--glycerol-3-phosphate 3-phosphatidyltransferase synthesizes phosphatidylglycerophosphate (PGP). Sixth, phosphatidylglycerophosphatase and protein-tyrosine phosphatase dephosphorylates PGP to form phosphatidylglycerol (PG). Last, cardiolipin synthase catalyzes the synthesis of cardiolipin by transferring a phosphatidyl group from a second CDP-diacylglycerol to PG. It requires a divalent metal cation cofactor. Newly synthesized cardiolipins undergo remodeling, a process carried out by the enzyme tafazzin. A mutated tafazzin gene disrupts this post-synthetic remodeling and causes Barth syndrome (BTHS), an X-linked human disease (PMID: 16973164). BTHS patients seem to lack acyl specificity and consequently, many potential cardiolipin species can exist (PMID: 16226238).

## References
PMID 16678169, PMID 21173190, PMID 22409430, PMID 18238778, PMID 16460752, PMID 24549054, PMID 7772607, PMID 14702039, PMID 17974005